Nitrogen cycle - Arachis hypogaea (peanut)
KEGG pathway ahf01310
Organism: Arachis hypogaea (peanut) (Eukaryotes > Plants > Eudicots > Pea family)
The steps and any description are KEGG's general ones. This genome's genes are matched to them by orthology.
Class: Pathway map

This map is essentially the same as map00910 Nitrogen metabolism, but an emphasis here is how chemical compounds are transformed as a biogeochemical cycle and how different microorganisms are involved in specific transformation processes represented by KEGG module M numbers. They include: nitrogen fixation of converting atmospheric nitrogen to ammonia by diazotrophs, such as Rhizobium and Klebsiella, nitrification or oxidation of ammonia to nitrite and nitrate by denitrifying bacteria, such as Nitrosospira, denitrification or reduction of nitrate ultimately to molecular nitrogen by denitrifying bacteria, such as Pseudomonas, dissimilatory nitrate reduction from nitrate to ammonia by many bacteria including Enterobacteria, and annamox or anaerobic ammonium oxidation for conversion of nitrite and ammonium ion directly to molecular nitrogen by certain Planctomycetota. In the nitrogen cycle, eukaryotes are involved only in the energy-consuming assimilatory nitrate reduction. More details of organism groups responsible for each transformation step can be viewed from Taxonomy mapping.

## Assimilatory nitrate reduction, nitrate => ammonia (module M00531, complete in this genome)
1) Nitrate => Nitrite. Nitrite + NAD+ + H2O <=> Nitrate + NADH + H+ (R00794, EC 1.7.1.1, 1.7.1.2). Catalysed by nitrate reductase (NAD(P)H): 112706114, 112764569. Alternatively: Nitrite + NADP+ + H2O <=> Nitrate + NADPH + H+ (R00796, EC 1.7.1.2, 1.7.1.3). Catalysed by nitrate reductase (NAD(P)H): 112706114, 112764569.
2) Nitrite => Ammonia. Ammonia + 2 H2O + 6 Oxidized ferredoxin <=> Nitrite + 6 Reduced ferredoxin + 6 H+ (R00790, EC 1.7.7.1). Catalysed by ferredoxin-nitrite reductase: 112715572, 112782974.

## Modules complete in this genome
* Assimilatory nitrate reduction, nitrate => ammonia (M00531)
